Metabolic pathways - Denitrificimonas caeni (part 7 of 7)
KEGG pathway dce01100
Organism: Denitrificimonas caeni (Prokaryotes > Bacteria > other Gammaproteobacteria > Denitrificimonas)
The steps and any description are KEGG's general ones. This genome's genes are matched to them by orthology.

Further reactions:
Propanoate <=> Propanoyl-CoA. ATP + Propanoate + CoA <=> AMP + Diphosphate + Propanoyl-CoA (R00925, EC 6.2.1.1). Catalysed by acetyl-CoA synthetase: O6P33_11680.
Propanoate <=> Propanoyl phosphate. ATP + Propanoate <=> ADP + Propanoyl phosphate (R01353, EC 2.7.2.1). Catalysed by acetate kinase: O6P33_04245.
myo-Inositol 4-phosphate <=> myo-Inositol. myo-Inositol 4-phosphate + H2O <=> myo-Inositol + Orthophosphate (R01186, EC 3.1.3.25). Catalysed by myo-inositol-1(or 4)-monophosphatase: O6P33_06390.
4-Aminobutyraldehyde <=> 4-Aminobutanoate. 4-Aminobutyraldehyde + NADP+ + H2O <=> 4-Aminobutanoate + NADPH + H+ (R01986, EC 1.2.1.3). Catalysed by aldehyde dehydrogenase (NAD+): O6P33_02010.
4-Aminobutyraldehyde <=> 4-Aminobutanoate. 4-Aminobutyraldehyde + NAD+ + H2O <=> 4-Aminobutanoate + NADH + H+ (R02549, EC 1.2.1.3). Catalysed by aldehyde dehydrogenase (NAD+): O6P33_02010.
Carboxyspermidine <=> Spermidine. Carboxyspermidine <=> Spermidine + CO2 (R09081, EC 4.1.1.96). Catalysed by carboxynorspermidine decarboxylase: nspC.
3,4-Dihydroxymandelaldehyde <=> 3,4-Dihydroxyphenylethyleneglycol. 3,4-Dihydroxyphenylethyleneglycol + NAD+ <=> 3,4-Dihydroxymandelaldehyde + NADH + H+ (R04880, EC 1.1.1.1). Catalysed by S-(hydroxymethyl)glutathione dehydrogenase / alcohol dehydrogenase: O6P33_07110; alcohol dehydrogenase: O6P33_11875.
3'-Phosphoadenylyl sulfate <=> Adenylyl sulfate. 3'-Phosphoadenylyl sulfate + H2O <=> Adenylyl sulfate + Orthophosphate (R00508, EC 3.1.3.7). Catalysed by 3'(2'), 5'-bisphosphate nucleotidase: cysQ (O6P33_02940).
sn-Glycerol 3-phosphate <=> Glycerone phosphate. sn-Glycerol 3-phosphate + NAD+ <=> Glycerone phosphate + NADH + H+ (R00842, EC 1.1.1.94). Catalysed by glycerol-3-phosphate dehydrogenase (NAD(P)+): O6P33_08075.
sn-Glycerol 3-phosphate <=> Glycerone phosphate. sn-Glycerol 3-phosphate + NADP+ <=> Glycerone phosphate + NADPH + H+ (R00844, EC 1.1.1.94). Catalysed by glycerol-3-phosphate dehydrogenase (NAD(P)+): O6P33_08075.
sn-Glycerol 3-phosphate <=> Glycerone phosphate. sn-Glycerol 3-phosphate + FAD <=> Glycerone phosphate + FADH2 (R00848, EC 1.1.5.3). Catalysed by glycerol-3-phosphate dehydrogenase: O6P33_10285.
sn-Glycerol 3-phosphate <=> 1-Acyl-sn-glycerol 3-phosphate. Acyl phosphate + sn-Glycerol 3-phosphate <=> 1-Acyl-sn-glycerol 3-phosphate + Orthophosphate (R12241, EC 2.3.1.275). Catalysed by acyl phosphate:glycerol-3-phosphate acyltransferase: plsY (O6P33_03595).
Acylglycerone phosphate <=> O-Alkylglycerone phosphate. Acylglycerone phosphate + Long-chain alcohol <=> O-Alkylglycerone phosphate + Long-chain acid anion (R04311, EC 2.5.1.26). Catalysed by alkyldihydroxyacetonephosphate synthase: O6P33_10290.
1,2-Diacyl-sn-glycerol <=> Phosphatidate. ATP + 1,2-Diacyl-sn-glycerol <=> ADP + Phosphatidate (R02240, EC 2.7.1.107). Catalysed by diacylglycerol kinase (ATP): O6P33_04315.
3-(Methylthio)propanoate <=> 1,2-Dihydroxy-5-(methylthio)pent-1-en-3-one. 1,2-Dihydroxy-5-(methylthio)pent-1-en-3-one + Oxygen <=> 3-(Methylthio)propanoate + Formate + CO (R07363, EC 1.13.11.53). Catalysed by 1,2-dihydroxy-3-keto-5-methylthiopentene dioxygenase: O6P33_08455.
Phytic acid <=> D-myo-Inositol 1,2,4,5,6-pentakisphosphate. Phytic acid + H2O <=> D-myo-Inositol 1,2,4,5,6-pentakisphosphate + Orthophosphate (R03371, EC 3.1.3.8). Catalysed by 3-phytase: O6P33_04800.
CDP-diacylglycerol <=> Phosphatidylglycerophosphate. CDP-diacylglycerol + sn-Glycerol 3-phosphate <=> CMP + Phosphatidylglycerophosphate (R01801, EC 2.7.8.5). Catalysed by CDP-diacylglycerol---glycerol-3-phosphate 3-phosphatidyltransferase: pgsA (O6P33_05470).
Phosphatidylglycerophosphate <=> Phosphatidylglycerol. Phosphatidylglycerophosphate + H2O <=> Phosphatidylglycerol + Orthophosphate (R02029, EC 3.1.3.27). Catalysed by phosphatidylglycerophosphatase A: O6P33_05560.
Cardiolipin <=> Phosphatidylglycerol. 2 Phosphatidylglycerol <=> Cardiolipin + Glycerol (R07390, EC 2.7.8.-). Catalysed by cardiolipin synthase A/B: cls (O6P33_09780).
Cardiolipin <=> Phosphatidylglycerol. Phosphatidylglycerol + Phosphatidylethanolamine <=> Cardiolipin + Ethanolamine (R11062, EC 2.7.8.-). Catalysed by cardiolipin synthase C: O6P33_08200.
D-Glucose 6-phosphate <=> D-Fructose 6-phosphate (R00771, EC 5.3.1.9). Catalysed by glucose-6-phosphate isomerase: pgi.
Glutathione <=> Cys-Gly. Glutathione + H2O <=> Cys-Gly + L-Glutamate (R00494, EC 3.4.19.13). Catalysed by gamma-glutamyltranspeptidase / glutathione hydrolase: ggt (O6P33_02385).
Cys-Gly <=> Glycine + L-Cysteine. Cys-Gly + H2O <=> L-Cysteine + Glycine (R00899, EC 3.4.11.1, 3.4.11.2). Catalysed by leucyl aminopeptidase: O6P33_06890; aminopeptidase N: pepN (O6P33_08965).
Glutathione <=> (5-L-Glutamyl)-L-amino acid. Glutathione + L-Amino acid <=> Cys-Gly + (5-L-Glutamyl)-L-amino acid (R01262, EC 2.3.2.2). Catalysed by gamma-glutamyltranspeptidase / glutathione hydrolase: ggt.
Glutathione <=> R-S-Glutathione. RX + Glutathione <=> Halide + R-S-Glutathione (R03522, EC 2.5.1.18). Catalysed by glutathione S-transferase: O6P33_00370.
R-S-Glutathione <=> R-S-Cysteinylglycine. R-S-Glutathione + H2O <=> R-S-Cysteinylglycine + L-Glutamate (R03916, EC 2.3.2.2). Catalysed by gamma-glutamyltranspeptidase / glutathione hydrolase: ggt.
R-S-Cysteinylglycine <=> S-Substituted L-cysteine. R-S-Cysteinylglycine + H2O <=> S-Substituted L-cysteine + Glycine (R04951, EC 3.4.11.1, 3.4.11.2). Catalysed by leucyl aminopeptidase: O6P33_06890; aminopeptidase N: pepN.
Glutathione disulfide <=> Glutathione. 2 Glutathione + NADP+ <=> Glutathione disulfide + NADPH + H+ (R00115, EC 1.8.1.7). Catalysed by glutathione reductase (NADPH): gorA (O6P33_08570).
Tetrathionate <=> Thiosulfate. Tetrathionate + 2 e- <=> 2 Thiosulfate (R10150). Catalysed by tetrathionate reductase subunit A: O6P33_08935; tetrathionate reductase subunit B: O6P33_08945.
4-Hydroxy-2-oxoglutarate <=> Glyoxylate. 4-Hydroxy-2-oxoglutarate <=> Pyruvate + Glyoxylate (R00470, EC 4.1.3.42). Catalysed by 2-dehydro-3-deoxyphosphogluconate aldolase / (4S)-4-hydroxy-2-oxoglutarate aldolase: O6P33_09135.
L-Asparagine <=> L-Aspartate. L-Asparagine + H2O <=> L-Aspartate + Ammonia (R00485, EC 3.5.1.1). Catalysed by L-asparaginase: O6P33_11245.
ITP <=> IMP. ITP + H2O <=> IMP + Diphosphate (R00720, EC 3.6.1.66). Catalysed by XTP/dITP diphosphohydrolase: rdgB; nucleoside triphosphate diphosphatase: mazG.
ITP <=> IDP. ATP + IDP <=> ADP + ITP (R00722, EC 2.7.4.6). Catalysed by nucleoside-diphosphate kinase: ndk.
Ethanol <=> Acetaldehyde. Ethanol + NAD+ <=> Acetaldehyde + NADH + H+ (R00754, EC 1.1.1.1). Catalysed by S-(hydroxymethyl)glutathione dehydrogenase / alcohol dehydrogenase: O6P33_07110; alcohol dehydrogenase: O6P33_11875.
ADP-ribose <=> D-Ribose 5-phosphate. ADP-ribose + H2O <=> AMP + D-Ribose 5-phosphate (R01054, EC 3.6.1.13, 3.6.1.-). Catalysed by ADP-ribose diphosphatase: O6P33_03945; ADP compounds hydrolase: nudE (O6P33_02935).
O-Acetyl-L-homoserine <=> L-Homocysteine. O-Acetyl-L-homoserine + Hydrogen sulfide <=> L-Homocysteine + Acetate (R01287, EC 2.5.1.49). Catalysed by O-acetylhomoserine (thiol)-lyase: O6P33_00315.
Acyl-[acyl-carrier protein] <=> trans-2,3-Dehydroacyl-[acyl-carrier protein]. Acyl-[acyl-carrier protein] + NADP+ <=> trans-2,3-Dehydroacyl-[acyl-carrier protein] + NADPH + H+ (R01404, EC 1.3.1.10). Catalysed by enoyl-[acyl-carrier protein] reductase I: fabI.
Cob(I)alamin <=> Cobamide coenzyme. ATP + Cob(I)alamin <=> Triphosphate + Cobamide coenzyme (R01492, EC 2.5.1.17). Catalysed by cob(I)alamin adenosyltransferase: O6P33_12845.
2-Amino-2-deoxy-D-gluconate <=> 2-Dehydro-3-deoxy-D-gluconate. 2-Amino-2-deoxy-D-gluconate <=> 2-Dehydro-3-deoxy-D-gluconate + Ammonia (R01544, EC 4.3.1.9). Catalysed by glucosaminate ammonia-lyase: trxB (O6P33_11215).
Deoxycytidine <=> dCMP. dCMP + H2O <=> Deoxycytidine + Orthophosphate (R01664, EC 3.1.3.5). Catalysed by 5'-nucleotidase: O6P33_08535; 5'/3'-nucleotidase: surE.
Pyridoxal <=> Pyridoxamine. Pyridoxamine + H2O + Oxygen <=> Pyridoxal + Ammonia + Hydrogen peroxide (R01710, EC 1.4.3.5). Catalysed by pyridoxamine 5'-phosphate oxidase: pdxH.
Pyridoxal <=> Pyridoxine. Pyridoxine + Oxygen <=> Pyridoxal + Hydrogen peroxide (R01711, EC 1.4.3.5). Catalysed by pyridoxamine 5'-phosphate oxidase: pdxH.
(R)-S-Lactoylglutathione <=> (R)-Lactate. (R)-S-Lactoylglutathione + H2O <=> Glutathione + (R)-Lactate (R01736, EC 3.1.2.6). Catalysed by hydroxyacylglutathione hydrolase: gloB (O6P33_08270), O6P33_11230.
2-Keto-D-gluconic acid <=> D-Gluconic acid. D-Gluconic acid + FAD <=> 2-Keto-D-gluconic acid + FADH2 (R01741, EC 1.1.99.3). Catalysed by gluconate 2-dehydrogenase gamma chain: O6P33_02840.
O-Acetyl-L-homoserine <=> L-Homoserine. Acetyl-CoA + L-Homoserine <=> CoA + O-Acetyl-L-homoserine (R01776, EC 2.3.1.31). Catalysed by homoserine O-acetyltransferase/O-succinyltransferase: O6P33_03690.
O-Acetyl-L-homoserine <=> L-Homocysteine. O-Acetyl-L-homoserine + Thiosulfate + Thioredoxin + H+ <=> L-Homocysteine + Sulfite + Thioredoxin disulfide + Acetate (R02026). Catalysed by O-acetylhomoserine (thiol)-lyase: O6P33_00315.
Imidazole-4-acetaldehyde <=> Imidazole-4-acetate. Imidazole-4-acetaldehyde + NAD+ + H2O <=> Imidazole-4-acetate + NADH + H+ (R04065, EC 1.2.1.3). Catalysed by aldehyde dehydrogenase (NAD+): O6P33_02010.
Nicotinamide-beta-riboside <=> Nicotinamide D-ribonucleotide. Nicotinamide D-ribonucleotide + H2O <=> Nicotinamide-beta-riboside + Orthophosphate (R02323, EC 3.1.3.5). Catalysed by 5'-nucleotidase: O6P33_08535; 5'/3'-nucleotidase: surE.
Nicotinamide D-ribonucleotide <=> NAD+. NAD+ + H2O <=> AMP + Nicotinamide D-ribonucleotide (R00103, EC 3.6.1.22, 3.6.1.9). Catalysed by NAD+ diphosphatase: nudC; nucleoside triphosphate diphosphatase: mazG.
Nicotinamide D-ribonucleotide <=> NAD+. ATP + Nicotinamide D-ribonucleotide <=> Diphosphate + NAD+ (R00137, EC 2.7.7.18). Catalysed by nicotinate-nucleotide adenylyltransferase: nadD.
Nicotinamide D-ribonucleotide <=> Nicotinate D-ribonucleotide. Nicotinamide D-ribonucleotide + H2O <=> Nicotinate D-ribonucleotide + Ammonia (R02322, EC 3.5.1.42). Catalysed by nicotinamide-nucleotide amidase: O6P33_05415.
Deoxyuridine <=> dUMP. dUMP + H2O <=> Deoxyuridine + Orthophosphate (R02102, EC 3.1.3.5). Catalysed by 5'-nucleotidase: O6P33_08535; 5'/3'-nucleotidase: surE.
(R)-S-Lactoylglutathione <=> Methylglyoxal. (R)-S-Lactoylglutathione <=> Glutathione + Methylglyoxal (R02530, EC 4.4.1.5). Catalysed by lactoylglutathione lyase: gloA (O6P33_10685).
beta-D-Fructose 6-phosphate <=> alpha-D-Glucose 6-phosphate. alpha-D-Glucose 6-phosphate <=> beta-D-Fructose 6-phosphate (R02740, EC 5.3.1.9). Catalysed by glucose-6-phosphate isomerase: pgi.
3-Oxoacyl-[acyl-carrier protein] <=> (3R)-3-Hydroxyacyl-[acyl-carrier protein]. (3R)-3-Hydroxyacyl-[acyl-carrier protein] + NADP+ <=> 3-Oxoacyl-[acyl-carrier protein] + NADPH + H+ (R02767, EC 1.1.1.100). Catalysed by 3-oxoacyl-[acyl-carrier protein] reductase: O6P33_02910, fabG, O6P33_11750.
(3R)-3-Hydroxyacyl-[acyl-carrier protein] <=> trans-2,3-Dehydroacyl-[acyl-carrier protein]. (3R)-3-Hydroxyacyl-[acyl-carrier protein] <=> trans-2,3-Dehydroacyl-[acyl-carrier protein] + H2O (R10208, EC 4.2.1.59). Catalysed by 3-hydroxyacyl-[acyl-carrier protein] dehydratase / trans-2-decenoyl-[acyl-carrier protein] isomerase: fabA; 3-hydroxyacyl-[acyl-carrier-protein] dehydratase: fabZ.
UDP-N-acetylmuramoyl-L-alanine <=> UDP-N-acetylmuramoyl-L-alanyl-D-glutamate. ATP + UDP-N-acetylmuramoyl-L-alanine + D-Glutamate <=> ADP + Orthophosphate + UDP-N-acetylmuramoyl-L-alanyl-D-glutamate (R02783, EC 6.3.2.9). Catalysed by UDP-N-acetylmuramoylalanine--D-glutamate ligase: murD (O6P33_12930).
UDP-N-acetylmuramoyl-L-alanyl-gamma-D-glutamyl-L-lysine <=> UDPMurNAc(oyl-L-Ala-D-gamma-Glu-L-Lys-D-Ala-D-Ala). ATP + UDP-N-acetylmuramoyl-L-alanyl-gamma-D-glutamyl-L-lysine + D-Alanyl-D-alanine <=> ADP + Orthophosphate + UDPMurNAc(oyl-L-Ala-D-gamma-Glu-L-Lys-D-Ala-D-Ala) (R04573, EC 6.3.2.10). Catalysed by UDP-N-acetylmuramoyl-tripeptide--D-alanyl-D-alanine ligase: O6P33_12940.
UDPMurNAc(oyl-L-Ala-D-gamma-Glu-L-Lys-D-Ala-D-Ala) <=> MurAc(oyl-L-Ala-D-gamma-Glu-L-Lys-D-Ala-D-Ala)-diphospho-undecaprenol. UDPMurNAc(oyl-L-Ala-D-gamma-Glu-L-Lys-D-Ala-D-Ala) + di-trans,poly-cis-Undecaprenyl phosphate <=> UMP + MurAc(oyl-L-Ala-D-gamma-Glu-L-Lys-D-Ala-D-Ala)-diphospho-undecaprenol (R05629, EC 2.7.8.13). Catalysed by phospho-N-acetylmuramoyl-pentapeptide-transferase: mraY.
MurAc(oyl-L-Ala-D-gamma-Glu-L-Lys-D-Ala-D-Ala)-diphospho-undecaprenol <=> Undecaprenyl-diphospho-N-acetylmuramoyl-(N-acetylglucosamine)-L-alanyl-gamma-D-glutamyl-L-lysyl-D-alanyl-D-alanine. MurAc(oyl-L-Ala-D-gamma-Glu-L-Lys-D-Ala-D-Ala)-diphospho-undecaprenol + UDP-N-acetyl-alpha-D-glucosamine <=> Undecaprenyl-diphospho-N-acetylmuramoyl-(N-acetylglucosamine)-L-alanyl-gamma-D-glutamyl-L-lysyl-D-alanyl-D-alanine + UDP (R05662, EC 2.4.1.227). Catalysed by UDP-N-acetylglucosamine--N-acetylmuramyl-(pentapeptide) pyrophosphoryl-undecaprenol N-acetylglucosamine transferase: murG.
XTP <=> Xanthosine 5'-phosphate. XTP + H2O <=> Xanthosine 5'-phosphate + Diphosphate (R02720, EC 3.6.1.66). Catalysed by XTP/dITP diphosphohydrolase: rdgB.
Pantetheine <=> Pantetheine 4'-phosphate. ATP + Pantetheine <=> ADP + Pantetheine 4'-phosphate (R02971, EC 2.7.1.33). Catalysed by type III pantothenate kinase: O6P33_00875.
UDP-N-acetylmuramoyl-L-alanine <=> UDP-N-acetylmuramate. ATP + UDP-N-acetylmuramate + L-Alanine <=> ADP + Orthophosphate + UDP-N-acetylmuramoyl-L-alanine (R03193, EC 6.3.2.8). Catalysed by UDP-N-acetylmuramate--alanine ligase: murC (O6P33_12915).
4-Trimethylammoniobutanal <=> 4-Trimethylammoniobutanoate. 4-Trimethylammoniobutanal + NAD+ + H2O <=> 4-Trimethylammoniobutanoate + NADH + H+ (R03283, EC 1.2.1.3). Catalysed by aldehyde dehydrogenase (NAD+): O6P33_02010.
2-Carboxy-2,5-dihydro-5-oxofuran-2-acetate <=> 2-Oxo-2,3-dihydrofuran-5-acetate. 2-Carboxy-2,5-dihydro-5-oxofuran-2-acetate <=> 2-Oxo-2,3-dihydrofuran-5-acetate + CO2 (R03470, EC 4.1.1.44). Catalysed by 4-carboxymuconolactone decarboxylase: O6P33_06820.
3'-AMP <=> Adenosine. 3'-AMP + H2O <=> Adenosine + Orthophosphate (R01562, EC 3.1.3.6). Catalysed by 5'/3'-nucleotidase: surE.
3'-UMP <=> Uridine. 3'-UMP + H2O <=> Uridine + Orthophosphate (R01877, EC 3.1.3.6). Catalysed by 5'/3'-nucleotidase: surE.
Carbamate <=> Carbamoyl phosphate. ATP + Carbamate <=> ADP + Carbamoyl phosphate (R01395, EC 2.7.2.2, 6.3.5.5). Catalysed by carbamate kinase: arcC; carbamoyl-phosphate synthase large subunit: carB; carbamoyl-phosphate synthase small subunit: carA.
Glutaminyl-tRNA <=> L-Glutamine. ATP + L-Glutamine + tRNA(Gln) <=> AMP + Diphosphate + Glutaminyl-tRNA (R03652, EC 6.1.1.18). Catalysed by glutaminyl-tRNA synthetase: O6P33_09430.
Phylloquinone <=> Phylloquinol. Phylloquinone + NADH + H+ <=> Phylloquinol + NAD+ (R03816, EC 1.6.5.2). Catalysed by NAD(P)H dehydrogenase (quinone): wrbA.
Glutaminyl-tRNA <=> L-Glutamyl-tRNA(Gln). Glutaminyl-tRNA + L-Glutamate + Orthophosphate + ADP <=> L-Glutamyl-tRNA(Gln) + L-Glutamine + ATP + H2O (R03905, EC 6.3.5.7). Catalysed by aspartyl-tRNA(Asn)/glutamyl-tRNA(Gln) amidotransferase subunit A: gatA (O6P33_12530); aspartyl-tRNA(Asn)/glutamyl-tRNA(Gln) amidotransferase subunit B: gatB (O6P33_12535); aspartyl-tRNA(Asn)/glutamyl-tRNA(Gln) amidotransferase subunit C: gatC (O6P33_12525).
3'-CMP <=> Cytidine. 3'-CMP + H2O <=> Cytidine + Orthophosphate (R02370, EC 3.1.3.6). Catalysed by 5'/3'-nucleotidase: surE.
3-Hydroxyisovaleryl-CoA <=> 3-Methylcrotonyl-CoA. 3-Hydroxyisovaleryl-CoA <=> 3-Methylcrotonyl-CoA + H2O (R04137, EC 4.2.1.17). Catalysed by 3-hydroxyacyl-CoA dehydrogenase / enoyl-CoA hydratase / 3-hydroxybutyryl-CoA epimerase / enoyl-CoA isomerase: fadB.
(2S,3S)-3-Hydroxy-2-methylbutanoyl-CoA <=> 2-Methylacetoacetyl-CoA. (2S,3S)-3-Hydroxy-2-methylbutanoyl-CoA + NAD+ <=> 2-Methylacetoacetyl-CoA + NADH + H+ (R04203, EC 1.1.1.35). Catalysed by 3-hydroxyacyl-CoA dehydrogenase / enoyl-CoA hydratase / 3-hydroxybutyryl-CoA epimerase / enoyl-CoA isomerase: fadB.
(2S,3S)-3-Hydroxy-2-methylbutanoyl-CoA <=> 2-Methylbut-2-enoyl-CoA. (2S,3S)-3-Hydroxy-2-methylbutanoyl-CoA <=> 2-Methylbut-2-enoyl-CoA + H2O (R04204, EC 4.2.1.17). Catalysed by 3-hydroxyacyl-CoA dehydrogenase / enoyl-CoA hydratase / 3-hydroxybutyryl-CoA epimerase / enoyl-CoA isomerase: fadB.
2-Methylbut-2-enoyl-CoA <=> (S)-2-Methylbutanoyl-CoA. (S)-2-Methylbutanoyl-CoA + Acceptor <=> 2-Methylbut-2-enoyl-CoA + Reduced acceptor (R03172, EC 1.3.8.7). Catalysed by acyl-CoA dehydrogenase: O6P33_12885.
4-Hydroxyphenylethanol <=> 4-Hydroxyphenylacetaldehyde. 4-Hydroxyphenylethanol + NAD+ <=> 4-Hydroxyphenylacetaldehyde + NADH + H+ (R04304, EC 1.1.1.90). Catalysed by aryl-alcohol dehydrogenase: O6P33_02015.
5-Hydroxyindoleacetaldehyde <=> 5-Hydroxyindoleacetate. 5-Hydroxyindoleacetaldehyde + NAD+ + H2O <=> 5-Hydroxyindoleacetate + H+ + NADH (R04903, EC 1.2.1.3). Catalysed by aldehyde dehydrogenase (NAD+): O6P33_02010.
Selenohomocysteine <=> L-Selenomethionine. Selenohomocysteine + 5-Methyltetrahydropteroyltri-L-glutamate <=> L-Selenomethionine + Tetrahydropteroyltri-L-glutamate (R09365, EC 2.1.1.13, 2.1.1.14). Catalysed by 5-methyltetrahydrofolate--homocysteine methyltransferase: metH; 5-methyltetrahydropteroyltriglutamate--homocysteine methyltransferase: metE, O6P33_05730.
L-Selenomethionine <=> Selenomethionyl-tRNA(Met). ATP + L-Selenomethionine + tRNA(Met) <=> AMP + Diphosphate + Selenomethionyl-tRNA(Met) (R04773, EC 6.1.1.10). Catalysed by methionyl-tRNA synthetase: metG (O6P33_11500).
Guanosine 3'-phosphate <=> Guanosine. Guanosine 3'-phosphate + H2O <=> Guanosine + Orthophosphate (R02148, EC 3.1.3.6). Catalysed by 5'/3'-nucleotidase: surE.
Ethanol <=> Acetaldehyde. Ethanol + 2 Ferricytochrome c <=> 2 Ferrocytochrome c + Acetaldehyde + 2 H+ (R05198, EC 1.1.2.8). Catalysed by alcohol dehydrogenase (cytochrome c): exaA (O6P33_05965).
trans-3-Chloroacrylic acid <=> trans-3-Chloroallyl aldehyde. trans-3-Chloroallyl aldehyde + H2O <=> trans-3-Chloroacrylic acid + 2 H+ (R05237, EC 1.2.1.3). Catalysed by aldehyde dehydrogenase (NAD+): O6P33_02010.
trans-3-Chloroallyl aldehyde <=> trans-3-Chloro-2-propene-1-ol. trans-3-Chloro-2-propene-1-ol + NAD+ <=> trans-3-Chloroallyl aldehyde + NADH + H+ (R05233, EC 1.1.1.1). Catalysed by S-(hydroxymethyl)glutathione dehydrogenase / alcohol dehydrogenase: O6P33_07110; alcohol dehydrogenase: O6P33_11875.
cis-3-Chloroacrylic acid <=> cis-3-Chloroallyl aldehyde. cis-3-Chloroallyl aldehyde + H2O <=> cis-3-Chloroacrylic acid + 2 H+ (R05238, EC 1.2.1.3). Catalysed by aldehyde dehydrogenase (NAD+): O6P33_02010.
cis-3-Chloroallyl aldehyde <=> cis-3-Chloro-2-propene-1-ol. cis-3-Chloro-2-propene-1-ol + NAD+ <=> cis-3-Chloroallyl aldehyde + NADH + H+ (R05234, EC 1.1.1.1). Catalysed by S-(hydroxymethyl)glutathione dehydrogenase / alcohol dehydrogenase: O6P33_07110; alcohol dehydrogenase: O6P33_11875.
Chloroacetic acid <=> Chloroacetaldehyde. Chloroacetaldehyde + NAD+ + H2O <=> Chloroacetic acid + NADH + H+ (R05286, EC 1.2.1.3). Catalysed by aldehyde dehydrogenase (NAD+): O6P33_02010.
Chloroacetaldehyde <=> 2-Chloroethanol. 2-Chloroethanol + 2 Ferricytochrome c <=> Chloroacetaldehyde + 2 Ferrocytochrome c + 2 H+ (R05285, EC 1.1.2.8). Catalysed by alcohol dehydrogenase (cytochrome c): exaA.
(R)-Lipoate <=> Lipoyl-AMP. ATP + (R)-Lipoate <=> Diphosphate + Lipoyl-AMP (R07770, EC 6.3.1.20). Catalysed by lipoate---protein ligase: O6P33_05765.
(S)-2-Aminobutanoate <=> 2-Oxobutanoate. (S)-2-Aminobutanoate + 2-Oxoglutarate <=> 2-Oxobutanoate + L-Glutamate (R10991, EC 2.6.1.42). Catalysed by branched-chain amino acid aminotransferase: O6P33_03895.
(S)-2-Aminobutanoate <=> gamma-L-Glutamyl-L-2-aminobutyrate. ATP + L-Glutamate + (S)-2-Aminobutanoate <=> ADP + Orthophosphate + gamma-L-Glutamyl-L-2-aminobutyrate (R10993, EC 6.3.2.2). Catalysed by glutamate---cysteine ligase: gshA.
gamma-L-Glutamyl-L-2-aminobutyrate <=> Ophthalmate. ATP + gamma-L-Glutamyl-L-2-aminobutyrate + Glycine <=> ADP + Orthophosphate + Ophthalmate (R10994, EC 6.3.2.3). Catalysed by glutathione synthase: gshB.
(R)-Lipoate <=> Enzyme N6-(lipoyl)lysine. ATP + (R)-Lipoate + [Lipoyl-carrier protein]-L-lysine <=> Protein N6-(lipoyl)lysine + AMP + Diphosphate (R11143, EC 6.3.1.20). Catalysed by lipoate---protein ligase: O6P33_05765.
H. pylori KDO2-lipid IVA <=> Stearoyl-KDO2-lipid IVA. Octadecanoyl-[acyl-carrier protein] + H. pylori KDO2-lipid IVA <=> Stearoyl-KDO2-lipid IVA + Acyl-carrier protein (R12193, EC 2.3.1.-). Catalysed by Kdo2-lipid IVA lauroyltransferase/acyltransferase: O6P33_02645, O6P33_06560.
Acyl-[acyl-carrier protein] <=> Acyl phosphate. Acyl-[acyl-carrier protein] + Orthophosphate <=> Acyl phosphate + Acyl-carrier protein (R12240, EC 2.3.1.274). Catalysed by phosphate acyltransferase: plsX (O6P33_05035).
(R)-Lipoate <=> Lipoylprotein. ATP + (R)-Lipoate + Glycine cleavage system H <=> Lipoylprotein + AMP + Diphosphate (R12433, EC 6.3.1.20). Catalysed by lipoate---protein ligase: O6P33_05765.
Dihydrolipoate <=> Dihydrolipoyl-AMP. ATP + Dihydrolipoate <=> Dihydrolipoyl-AMP + Diphosphate (R12434). Catalysed by lipoate---protein ligase: O6P33_05765.
Acyl-[acyl-carrier protein] + Malonyl-[acyl-carrier protein] <=> 3-Oxoacyl-[acyl-carrier protein] + CO2 + Acyl-carrier protein (R02768, EC 2.3.1.179, 2.3.1.41). Catalysed by 3-oxoacyl-[acyl-carrier-protein] synthase I: fabB; 3-oxoacyl-[acyl-carrier-protein] synthase II: fabF.

Other genes on the map:
ccoN (O6P33_01265): cytochrome-c oxidase, cbb3-type subunit I [K00404; EC 7.1.1.9]
ccoN (O6P33_06650): cytochrome-c oxidase, cbb3-type subunit I [K00404; EC 7.1.1.9]
ccoO (O6P33_06645): cytochrome-c oxidase, cbb3-type subunit II [K00405]
ccoP (O6P33_06635): cytochrome-c oxidase, cbb3-type subunit III [K00406]
O6P33_06640: cbb3-type cytochrome c oxidase subunit 3 [K00407]
petA (O6P33_00075): ubiquinol-cytochrome c reductase iron-sulfur subunit [K00411; EC 7.1.1.8]
O6P33_00070: cytochrome bc complex cytochrome b subunit [K00412]
O6P33_00065: cytochrome c1 [K00413]
cydX (O6P33_06580): cytochrome bd-I oxidase subunit CydX [K00424; EC 7.1.1.7]
atpB (O6P33_02065): F0F1 ATP synthase subunit A [K02108]
O6P33_11010: F0F1 ATP synthase subunit A [K02108]
O6P33_02075: F0F1 ATP synthase subunit B [K02109]
atpE (O6P33_02070): F0F1 ATP synthase subunit C [K02110]
O6P33_11005: F0F1 ATP synthase subunit C [K02110]
atpA (O6P33_02085): F0F1 ATP synthase subunit alpha [K02111; EC 7.1.2.2, 7.2.2.1]
O6P33_10995: F0F1 ATP synthase subunit alpha [K02111; EC 7.1.2.2, 7.2.2.1]
atpD (O6P33_02095): F0F1 ATP synthase subunit beta [K02112; EC 7.1.2.2, 7.2.2.1]
atpD (O6P33_11030): F0F1 ATP synthase subunit beta [K02112; EC 7.1.2.2, 7.2.2.1]
O6P33_02080: F0F1 ATP synthase subunit delta [K02113]
O6P33_02100: F0F1 ATP synthase subunit epsilon [K02114]
atpG (O6P33_02090): F0F1 ATP synthase subunit gamma [K02115]
O6P33_10990: F0F1 ATP synthase subunit gamma [K02115]
nagB (O6P33_11415): glucosamine-6-phosphate deaminase [K02564; EC 3.5.99.6]
waaC (O6P33_04080): lipopolysaccharide heptosyltransferase I [K02841; EC 2.4.99.23]
waaF (O6P33_04075): lipopolysaccharide heptosyltransferase II [K02843; EC 2.4.99.24]
O6P33_04085: glycosyltransferase family 4 protein [K02844; EC 2.4.1.-]
rfaP (O6P33_04090): lipopolysaccharide core heptose(I) kinase RfaP [K02848; EC 2.7.1.235]
O6P33_12950: penicillin-binding protein 2 [K03587; EC 3.4.16.4]
mtgA (O6P33_03635): monofunctional biosynthetic peptidoglycan transglycosylase [K03814; EC 2.4.99.28]
O6P33_01750: NAD(P)/FAD-dependent oxidoreductase [K03885; EC 1.6.5.9]
mrcB (O6P33_03955): penicillin-binding protein 1B [K05365; EC 2.4.99.28, 3.4.16.4]
O6P33_03350: penicillin-binding protein 1A [K05366; EC 2.4.99.28, 3.4.16.4]
pbpC (O6P33_07670): peptidoglycan glycosyltransferase PbpC [K05367; EC 2.4.99.28]
mrdA (O6P33_06300): penicillin-binding protein 2 [K05515; EC 3.4.16.4]
O6P33_06320: D-alanyl-D-alanine carboxypeptidase [K07258; EC 3.4.16.4]
dacB (O6P33_09230): D-alanyl-D-alanine carboxypeptidase/D-alanyl-D-alanine-endopeptidase [K07259; EC 3.4.16.4, 3.4.21.-]
O6P33_01715: c-type cytochrome [K08738]
O6P33_09935: SCP2 sterol-binding domain-containing protein [K24843]

Modules complete in this genome:
Lysine biosynthesis, DAP dehydrogenase pathway, aspartate => lysine (M00526)
Valine/isoleucine biosynthesis, pyruvate => valine / 2-oxobutanoate => isoleucine (M00019)
Serine biosynthesis, glycerate-3P => serine (M00020)
Cysteine biosynthesis, serine => cysteine (M00021)
Shikimate pathway, phosphoenolpyruvate + erythrose-4P => chorismate (M00022)
Tryptophan biosynthesis, chorismate => tryptophan (M00023)
Phenylalanine biosynthesis, chorismate => phenylpyruvate => phenylalanine (M00024)
Riboflavin biosynthesis, plants and bacteria, GTP => riboflavin/FMN/FAD (M00125)
Histidine biosynthesis, PRPP => histidine (M00026)
De novo purine biosynthesis, PRPP + glutamine => IMP (M00048)
Adenine ribonucleotide biosynthesis, IMP => ADP,ATP (M00049)
Guanine ribonucleotide biosynthesis, IMP => GDP,GTP (M00050)
Pyrimidine ribonucleotide biosynthesis, UMP => UDP/UTP,CDP/CTP (M00052)
Cytochrome c oxidase, cbb3-type (M00156)
Ectoine biosynthesis, aspartate => ectoine (M00033)
Deoxyribonucleotide biosynthesis, ADP/GDP/CDP/UDP => dATP/dGTP/dCTP/dUTP (M00053)
Tyrosine biosynthesis, chorismate => arogenate => tyrosine (M00040)
beta-Oxidation, acyl-CoA synthesis (M00086)
CMP-KDO biosynthesis, ribulose-5P => CMP-KDO (M00063)
Cytochrome bd ubiquinol oxidase (M00153)
Succinate dehydrogenase, prokaryotes (M00149)
Citrate cycle, first carbon oxidation, oxaloacetate => 2-oxoglutarate (M00010)
Citrate cycle, second carbon oxidation, 2-oxoglutarate => oxaloacetate (M00011)
Glycolysis, core module involving three-carbon compounds (M00002)
Gluconeogenesis, oxaloacetate => fructose-6P (M00003)
PRPP biosynthesis, ribose-5P => PRPP (M00005)
NAD biosynthesis, aspartate => quinolinate => NAD (M00115)
Ubiquinone biosynthesis, prokaryotes, chorismate (+ polyprenyl-PP) => ubiquinol (M00117)
Glutathione biosynthesis, glutamate => glutathione (M00118)
Pantothenate biosynthesis, valine/L-aspartate => pantothenate (M00119)
Pentose phosphate pathway, non-oxidative phase, fructose-6P => ribose-5P (M00007)
Citrate cycle (TCA cycle, Krebs cycle) (M00009)
Proline biosynthesis, glutamate => proline (M00015)
Threonine biosynthesis, aspartate => homoserine => threonine (M00018)
Coenzyme A biosynthesis, pantothenate => CoA (M00120)
Heme biosynthesis, plants and bacteria, glutamate => heme (M00121)
Biotin biosynthesis, pimeloyl-ACP/CoA => biotin (M00123)
Pyridoxal phosphate biosynthesis, erythrose-4P => pyridoxal-P (M00124)
Cytochrome bc1 complex respiratory unit (M00151)
Isoleucine biosynthesis, threonine => 2-oxobutanoate => isoleucine (M00570)
Pimeloyl-ACP biosynthesis, BioC-BioH pathway, malonyl-ACP => pimeloyl-ACP (M00572)
F-type ATPase, prokaryotes and chloroplasts (M00157)
Phosphate acetyltransferase-acetate kinase pathway, acetyl-CoA => acetate (M00579)
Leucine biosynthesis, 2-oxoisovalerate => 2-oxoisocaproate (M00432)
Fatty acid biosynthesis, initiation (M00082)
Fatty acid biosynthesis, elongation (M00083)
Pyruvate oxidation, pyruvate => acetyl-CoA (M00307)
beta-Oxidation (M00087)
Phosphatidylethanolamine (PE) biosynthesis, PA => PS => PE (M00093)
Arginine biosynthesis, ornithine => arginine (M00844)
Siroheme biosynthesis, glutamyl-tRNA => siroheme (M00846)
dTDP-L-Rha biosynthesis, Glc-1P => dTDP-L-Rha (M00793)
Lipoic acid biosynthesis, plants and bacteria, octanoyl-ACP => dihydrolipoyl-E2/H (M00881)
Molybdenum cofactor biosynthesis, GTP => molybdenum cofactor (M00880)
Pyrimidine deoxyribonucleotide biosynthesis, UDP => dTTP (M00938)
UDP-L-FucNAc biosynthesis, UDP-GlcNAc => UDP-L-FucNAc (M00923)
UDP-GlcNAc biosynthesis, prokaryotes, Fru-6P => UDP-GlcNAc (M00909)
Ubiquinone biosynthesis, O2-independent, prokaryotes, chorismate (+ polyprenyl-PP) => ubiquinol (M00989)
UDP-MurNAc biosynthesis, Fru-6P => UDP-MurNAc (M00995)
PreQ1 biosynthesis, GTP => 7-Aminomethyl-7-deazaguanine (M00988)
UDP-QuiNAc biosynthesis, UDP-GlcNAc => UDP-QuiNAc (M01009)
UDP-MurNAc biosynthesis, anhMurNAc => UDP-MurNAc (M00996)
Methylcitrate cycle (M00982)

Related pathways:
Glycolysis / Gluconeogenesis; Citrate cycle (TCA cycle); Pentose phosphate pathway; Pentose and glucuronate interconversions; Fructose and mannose metabolism; Galactose metabolism; Ascorbate and aldarate metabolism; Fatty acid biosynthesis; Fatty acid degradation; Ubiquinone and other terpenoid-quinone biosynthesis; Oxidative phosphorylation; Arginine biosynthesis; Purine metabolism; Pyrimidine metabolism; Alanine, aspartate and glutamate metabolism; Tetracycline biosynthesis; Glycine, serine and threonine metabolism; Monobactam biosynthesis; Cysteine and methionine metabolism; Valine, leucine and isoleucine degradation; Valine, leucine and isoleucine biosynthesis; Lysine biosynthesis; Lysine degradation; Arginine and proline metabolism; Carbapenem biosynthesis; Histidine metabolism; Tyrosine metabolism; Phenylalanine metabolism; Benzoate degradation; Tryptophan metabolism; Phenylalanine, tyrosine and tryptophan biosynthesis; Novobiocin biosynthesis; beta-Alanine metabolism; Taurine and hypotaurine metabolism; Selenocompound metabolism; Cyanoamino acid metabolism; D-Amino acid metabolism; Glutathione metabolism; Starch and sucrose metabolism; Amino sugar and nucleotide sugar metabolism; Streptomycin biosynthesis; Polyketide sugar unit biosynthesis; Acarbose and validamycin biosynthesis; Lipopolysaccharide biosynthesis; O-Antigen nucleotide sugar biosynthesis; Exopolysaccharide biosynthesis; Peptidoglycan biosynthesis; Teichoic acid biosynthesis; Glycerolipid metabolism; Inositol phosphate metabolism; Glycerophospholipid metabolism; alpha-Linolenic acid metabolism; Pyruvate metabolism; Xylene degradation; Chloroalkane and chloroalkene degradation; Naphthalene degradation; Glyoxylate and dicarboxylate metabolism; Nitrotoluene degradation; Propanoate metabolism; Butanoate metabolism; C5-Branched dibasic acid metabolism; One carbon pool by folate; Methane metabolism; Carbon fixation by Calvin cycle; Other carbon fixation pathways; Thiamine metabolism; Riboflavin metabolism; Vitamin B6 metabolism; Nicotinate and nicotinamide metabolism; Pantothenate and CoA biosynthesis; Biotin metabolism; Lipoic acid metabolism; Folate biosynthesis; Porphyrin metabolism; Terpenoid backbone biosynthesis; Pinene, camphor and geraniol degradation; Nitrogen metabolism; Sulfur metabolism; Caprolactam degradation; Biosynthesis of various plant secondary metabolites; Biosynthesis of unsaturated fatty acids
